One subsystem of KBase model GCF_000565175.1, a genome-scale metabolic model of Spiroplasma culicicola AES-1: 4 reactions and 1 gene.
The model file names no subsystems; reactions are grouped by the subsystem or pathway that their identifiers have in BiGG, VMH, KEGG or MetaCyc, so a group may be only a fragment of its pathway.

- L-Glutamate5-semialdehyde -> H2O + H+ + 1-Pyrroline-5-carboxylate in the cytosol. L-glutamate 5-semialdehyde dehydratase (spontaneous), no gene assigned.
- NADP + L-Proline <-> NADPH + 2 H+ + 1-Pyrroline-5-carboxylate in the cytosol. L-Proline:NADP+ 5-oxidoreductase (EC 1.5.1.2), encoded by SCULI_RS04805.
- NAD + L-Proline <-> NADH + 2 H+ + 1-Pyrroline-5-carboxylate in the cytosol. L-Proline:NAD+ 5-oxidoreductase (EC 1.5.1.2), encoded by SCULI_RS04805.
- Ornithine + H+ -> CO2 + Putrescine in the cytosol. L-ornithine carboxy-lyase (putrescine-forming) (EC 4.1.1.17), no gene assigned.

Subsystem: Arginine and proline metabolism